Fatty acid synthesis in an organism or community that the file does not name
Subsystem of SRR9205539.asm1 (Gibbons-Lab/2021_microbiome_course_data), a genome-scale metabolic model of an organism or community that the file does not name. It holds 4 reactions and 6 genes.
The model file names no subsystems; reactions are grouped by the subsystem or pathway that their identifiers have in BiGG, VMH, KEGG or MetaCyc, so a group may be only a fragment of its pathway.

1. Fatty acid biosynthesis (n-C14:1) (FASC141ACP)
   Dodecanoyl-ACP (n-C12:0ACP) + 2 H+ + Malonyl-[acyl-carrier protein] + Nicotinamide adenine dinucleotide phosphate - reduced => Acyl carrier protein + CO2 + H2O + Nicotinamide adenine dinucleotide phosphate + Cis-tetradec-7-enoyl-[acyl-carrier protein] (n-C14:1)  (cytosol)
   Genes: (k141_29_20 and k141_73_127 and k141_8_8) or (k141_29_20 and k141_51_57 and k141_73_127 and k141_8_8)

2. B-ketoacyl synthetase (octadecanoate) (KAS13), EC 2.3.1.41
   Acetyl-CoA + 23 H+ + 8 Malonyl CoA + 16 Nicotinamide adenine dinucleotide phosphate - reduced => 8 CO2 + 9 Coenzyme A + 7 H2O + 16 Nicotinamide adenine dinucleotide phosphate + Octadecanoate (n-C18:0)  (cytosol)
   Genes: (k141_20_33 and k141_51_57 and k141_73_127 and k141_8_8) or (k141_20_33 and k141_51_57 and k141_63_64 and k141_73_127 and k141_8_8)

3. B-ketoacyl synthetase (n-C18:1) (KAS17)
   Acetyl-CoA + 22 H+ + 8 Malonyl CoA + 15 Nicotinamide adenine dinucleotide phosphate - reduced => 8 CO2 + 9 Coenzyme A + 7 H2O + 15 Nicotinamide adenine dinucleotide phosphate + Octadecenoate (n-C18:1)  (cytosol)
   Genes: (k141_20_33 and k141_51_57 and k141_73_127 and k141_8_8) or (k141_20_33 and k141_51_57 and k141_63_64 and k141_73_127 and k141_8_8)

4. B-ketoacyl synthetase (n-C16:1) (KAS7)
   Acetyl-CoA + 19 H+ + 7 Malonyl CoA + 13 Nicotinamide adenine dinucleotide phosphate - reduced => 7 CO2 + 8 Coenzyme A + 6 H2O + Hexadecenoate (n-C16:1) + 13 Nicotinamide adenine dinucleotide phosphate  (cytosol)
   Genes: (k141_20_33 and k141_51_57 and k141_73_127 and k141_8_8) or (k141_20_33 and k141_51_57 and k141_63_64 and k141_73_127 and k141_8_8)